Anaeromyxobacter dehalogenans 2CP-C (ModelSEED/ProjectNotebooks): Reactions with no subsystem (part 1 of 3)
Organism: Anaeromyxobacter dehalogenans
397 reactions and 285 genes.

reaction | equation | compartment | EC | gene rule | PMID
rxn00953: L-Serine hydro-lyase (adding homocysteine) | L-Serine + Homocysteine <-> Cystathionine + H2O | cytosol | 4.2.1.22 | peg_3289 or peg_3694 | -
rxn01816: O-Succinyl-L-homoserine succinate-lyase (adding cysteine) | Cystathionine + H+ + Succinate <-> L-Cysteine + O-Succinyl-L-homoserine | cytosol | 2.5.1.48 | peg_2076 | -
rxn09310: thiazole phosphate synthesis | L-Tyrosine + L-Cysteine + ATP + 1-deoxy-D-xylulose5-phosphate -> L-Alanine + 4-Methyl-5--2-phosphoethyl-thiazole + PPi + CO2 + H2O + 4-Hydroxy-benzylalcohol + AMP | cytosol | - | peg_2511 or peg_3340 or peg_590 or peg_2510 or peg_1045 or peg_2921 or peg_3480 or peg_3481 or peg_1533 or peg_4328 or peg_843 | -
rxn05296: Protein synthesis (B. subtilis) | 0.2097 L-Tyrosine + 0.5051 L-Alanine + 0.3329 L-Phenylalanine + 0.1073 L-Cysteine + 0.6114 L-Lysine + 0.4091 L-Serine + 0.3526 L-Threonine + 0.3653 L-Arginine + 0.2145 L-Methionine + 0.2801 L-Aspartate + 0.1546 L-Histidine + 0.4928 L-Glutamine + 0.7723 Glycine + 0.1028 L-Tryptophan + 0.6555 L-Leucine + 0.4928 L-Glutamate + 0.2801 L-Asparagine + 0.5107 L-Isoleucine + 0.5807 L-Valine + 0.3041 L-Proline <-> Protein | cytosol | - | peg_3421 or peg_1680 or peg_1041 or peg_687 or peg_1916 or peg_1519 or peg_1915 or peg_2525 or peg_1914 or peg_1913 or peg_3933 or peg_1911 or peg_12 or peg_4346 or peg_1075 or peg_2720 or peg_1310 or peg_3772 or peg_1905 or peg_2719 or peg_1909 or peg_1943 or peg_1942 or peg_1269 or peg_1302 or peg_2717 or peg_1505 or peg_3841 or peg_1580 or peg_24 or peg_1103 or peg_1301 or peg_1586 or peg_1585 or peg_1981 or peg_1584 or peg_4173 or peg_3360 or peg_4174 or peg_3361 or peg_4175 or peg_1939 or peg_1938 or peg_1937 or peg_1932 or peg_1931 or peg_1975 or peg_1930 or peg_2744 or peg_2589 or peg_1936 or peg_4206 or peg_1935 or peg_1934 or peg_3955 or peg_1933 or peg_271 or peg_4167 or peg_4168 or peg_715 or peg_2382 or peg_115 or peg_116 or peg_117 or peg_1929 or peg_1928 or peg_1927 or peg_1926 or peg_1921 or peg_1920 or peg_1489 or peg_1925 or peg_1924 or peg_1923 or peg_1922 | -
bio00054: Biomass | 6.96864e-05 Cl- + 2.71003e-05 Putrescine + 1.15902e-05 Diisoheptadecanoylphosphatidylethanolamine + 0.05 mRNA + 6.832e-06 ACP + 1.11557e-05 phosphatidylethanolamine dioctadecanoyl + 6.73764e-06 GMP + 5.5057e-06 Tetrahydrofolate + 6.09756e-05 Ca2+ + 4.69043e-06 GTP + 6.11284e-06 S-Adenosyl-L-methionine + 5.1784e-06 10-Formyltetrahydrofolate + 5.69995e-06 Stearoylcardiolipin (B. subtilis) + 7.97067e-06 GSH + 0.025 DNA + 4.43459e-05 Mn2+ + 3.87147e-05 Cu2+ + 3.15338e-05 Peptidoglycan polymer (n subunits) + 3.19244e-06 CoA + 4.3554e-05 fe3 + 40 ATP + 1.64799e-05 Spermidine + 5.53067e-06 GDP + 1.11259e-05 Dianteisoheptadecanoylphosphatidylglycerol + 2.54065e-05 Sulfate + 6.76407e-05 Bactoprenyl diphosphate + 5.92698e-06 Isoheptadecanoylcardiolipin (B. subtilis) + 5.76602e-06 TPP + 3.35954e-06 Ubiquinone-8 + 3.68433e-06 NAD + 6.08236e-06 CDP + 5.92698e-06 Anteisoheptadecanoylcardiolipin (B. subtilis) + 3.75235e-05 Zn2+ + 1.49844e-05 core oligosaccharide lipid A + 1.15902e-05 Dianteisoheptadecanoylphosphatidylethanolamine + 1.0725e-05 Phosphatidylglycerol dioctadecanoyl + 5.0813e-06 CTP + 3.11497e-06 FAD + 3.97235e-06 Heme + 1.11259e-05 Diisoheptadecanoylphosphatidylglycerol + 7.57461e-06 CMP + 40 H2O + 2.68615e-06 Siroheme + 5.33703e-06 5-Methyltetrahydrofolate + 4.13394e-05 Co2+ + 9.91473e-06 Pyridoxal phosphate + 1.38581e-05 PPi + 0.5 Protein + 6.48677e-06 Riboflavin + 6.25391e-05 K+ + 3.29153e-06 NADP + 0.000101626 Mg + 7.0492e-06 AMP + 4.3554e-05 Fe2+ -> 3.15338e-05 Peptidoglycan polymer (n-1 subunits) + 40 Phosphate + 6.832e-06 apo-ACP + Biomass + 40 H+ + 40 ADP | cytosol | - | BOF | -
rxn10199: Peptidoglycan subunit synthesis | Peptidoglycan polymer (n-1 subunits) + Undecaprenyl-diphospho-N-acetylmuramoyl--N-acetylglucosamine-L-ala-D-glu-meso-2-6-diaminopimeloyl-D-ala-D-ala <-> Peptidoglycan polymer (n subunits) + Bactoprenyl diphosphate | cytosol | - | peg_57 or peg_2028 or peg_3328 | -
rxn12640: aminopeptidase | ala-L-glu-L + H2O <-> L-Glutamate + L-Alanine | cytosol | - | peg_1917 or peg_1739 or peg_322 or peg_4221 or peg_3089 or peg_1401 or peg_2358 or peg_2071 or peg_4083 | -
rxn02339: 4-Hydroxy-L-glutamate:2-oxoglutarate aminotransferase | 2-Oxoglutarate + 4-Hydroxy-L-glutamate <-> L-Glutamate + 4-Hydroxy-2-oxoglutarate | cytosol | 2.6.1.23 | peg_1726 | -
rxn02792: (5-Glutamyl)-peptide:amino-acid 5-glutamyltransferase | L-Glutamate + H+ + L-3-Cyanoalanine -> CO2 + H2O + gamma-Glutamyl-3-aminopropiononitrile | cytosol | 2.3.2.2 | peg_3943 | -
rxn01210: 10-Formyltetrahydrofolate:L-glutamate ligase (ADP-forming) | L-Glutamate + 10-Formyltetrahydrofolate + ATP -> Phosphate + 10-Formyl-THF-L-glutamate + H+ + ADP | cytosol | 6.3.2.12, 6.3.2.17 | peg_1254 | -
rxn12634: aminopeptidase | gly-glu-L + H2O <-> L-Glutamate + Glycine | cytosol | - | peg_1917 or peg_1739 or peg_322 or peg_4221 or peg_3089 or peg_1401 or peg_2358 or peg_2071 or peg_4083 | -
rxn12641: aminopeptidase | L-alanylglycine + H2O <-> L-Alanine + Glycine | cytosol | 3.4.13.18 | peg_1917 or peg_1739 or peg_322 or peg_4221 or peg_3089 or peg_1401 or peg_2358 or peg_2071 or peg_4083 | -
rxn12645: aminopeptidase | gly-asn-L + H2O <-> L-Asparagine + Glycine | cytosol | - | peg_1917 or peg_1739 or peg_322 or peg_4221 or peg_3089 or peg_1401 or peg_2358 or peg_2071 or peg_4083 | -
rxn12646: aminopeptidase | Gly-Gln + H2O <-> L-Glutamine + Glycine | cytosol | 3.4.13.18 | peg_1917 or peg_1739 or peg_322 or peg_4221 or peg_3089 or peg_1401 or peg_2358 or peg_2071 or peg_4083 | -
rxn12845: Gly-Leu aminopeptidase | Gly-Leu + H2O <-> Glycine + L-Leucine | cytosol | 3.4.11.2 | peg_1917 or peg_1739 or peg_322 or peg_4221 or peg_3089 or peg_1401 or peg_2358 or peg_2071 or peg_4083 | -
rxn12846: Gly-Phe aminopeptidase | Gly-Phe + H2O <-> L-Phenylalanine + Glycine | cytosol | 3.4.11.2 | peg_1917 or peg_1739 or peg_322 or peg_4221 or peg_3089 or peg_1401 or peg_2358 or peg_2071 or peg_4083 | -
rxn12847: Gly-Try aminopeptidase | Gly-Tyr + H2O <-> L-Tyrosine + Glycine | cytosol | 3.4.11.2 | peg_1917 or peg_1739 or peg_322 or peg_4221 or peg_3089 or peg_1401 or peg_2358 or peg_2071 or peg_4083 | -
rxn12844: Gly-Cys aminopeptidase | Gly-Cys + H2O <-> L-Cysteine + Glycine | cytosol | 3.4.11.2 | peg_1917 or peg_1739 or peg_322 or peg_4221 or peg_3089 or peg_1401 or peg_2358 or peg_2071 or peg_4083 | -
rxn12637: aminopeptidase | gly-asp-L + H2O <-> L-Aspartate + Glycine | cytosol | 3.4.13.18 | peg_1917 or peg_1739 or peg_322 or peg_4221 or peg_3089 or peg_1401 or peg_2358 or peg_2071 or peg_4083 | -
rxn12635: aminopeptidase | Gly-Met + H2O <-> L-Methionine + Glycine | cytosol | 3.4.13.18 | peg_1917 or peg_1739 or peg_322 or peg_4221 or peg_3089 or peg_1401 or peg_2358 or peg_2071 or peg_4083 | -
rxn05735: aldehyde dehydrogenase (aminoacetaldehyde, NAD) | NAD + Aminoacetaldehyde + H2O <-> 2 H+ + NADH + Glycine | cytosol | - | peg_1139 | -
rxn12636: aminopeptidase | H+ + met-L-ala-L + H2O <-> L-Alanine + L-Methionine | cytosol | - | peg_1917 or peg_1739 or peg_322 or peg_4221 or peg_3089 or peg_1401 or peg_2358 or peg_2071 or peg_4083 | -
rxn12642: aminopeptidase | Ala-His + H2O <-> L-Alanine + L-Histidine | cytosol | 3.4.13.18 | peg_1917 or peg_1739 or peg_322 or peg_4221 or peg_3089 or peg_1401 or peg_2358 or peg_2071 or peg_4083 | -
rxn12643: aminopeptidase | Ala-Leu + H2O <-> L-Alanine + L-Leucine | cytosol | 3.4.13.18 | peg_1917 or peg_1739 or peg_322 or peg_4221 or peg_3089 or peg_1401 or peg_2358 or peg_2071 or peg_4083 | -
rxn12644: aminopeptidase | ala-L-Thr-L + H2O <-> L-Alanine + L-Threonine | cytosol | - | peg_1917 or peg_1739 or peg_322 or peg_4221 or peg_3089 or peg_1401 or peg_2358 or peg_2071 or peg_4083 | -
rxn12639: aminopeptidase | Ala-Gln + H2O <-> L-Alanine + L-Glutamine | cytosol | 3.4.13.18 | peg_1917 or peg_1739 or peg_322 or peg_4221 or peg_3089 or peg_1401 or peg_2358 or peg_2071 or peg_4083 | -
rxn12633: aminopeptidase | ala-L-asp-L + H2O <-> L-Alanine + L-Aspartate | cytosol | 3.4.13.18 | peg_1917 or peg_1739 or peg_322 or peg_4221 or peg_3089 or peg_1401 or peg_2358 or peg_2071 or peg_4083 | -
rxn05733: cysteine synthase (Thiosulfate) | trdrd + H2S2O3 + O-Acetyl-L-serine <-> L-Cysteine + Sulfite + trdox + Acetate | cytosol | 2.5.1.47, 2.5.1.49 | peg_2660 or peg_1276 or peg_2308 | -
rxn05902: Hydrogen-sulfide:ferredoxin oxidoreductase | 3 Oxidizedferredoxin + H2S + 3 H2O <-> Sulfite + 3 Reducedferredoxin + 7 H+ | cytosol | 1.8.7.1 | peg_3146 | -
rxn05937: Ferredoxin:NADP+ oxidoreductase | Reducedferredoxin + NADP + H+ <-> Oxidizedferredoxin + NADPH | cytosol | 1.18.1.2 | peg_3285 | -
rxn05938 | Reducedferredoxin + Acetyl-CoA + H+ + CO2 <-> Oxidizedferredoxin + Pyruvate + CoA | cytosol | 1.2.7.1 | peg_217 | -
rxn02185: 2-Acetolactate pyruvate-lyase (carboxylating) | ALCTT + TPP <-> Pyruvate + 2-Hydroxyethyl-ThPP | cytosol | 2.2.1.6 | peg_1971 and peg_1970 | -
rxn03194: (S)-2-Aceto-2-hydroxybutanoate pyruvate-lyase (carboxylating) | 2-Oxobutyrate + 2-Hydroxyethyl-ThPP <-> TPP + 2-Aceto-2-hydroxybutanoate | cytosol | 2.2.1.6 | peg_1971 and peg_1970 | -
rxn05939: 2-oxoglutarate synthase (rev) | Reducedferredoxin + H+ + Succinyl-CoA + CO2 <-> Oxidizedferredoxin + 2-Oxoglutarate + CoA | cytosol | 1.2.7.3 | peg_3004 or peg_3005 or peg_1950 or peg_1954 or peg_1953 or peg_1952 or peg_1951 or peg_1955 | -
rxn09997: 4-amino-5-hydroxymethyl-2-methylpyrimidine synthetase | AIR + H2O <-> 0.5 O2 + Phosphate + Toxopyrimidine + Glycolaldehyde + 2 H+ | cytosol | - | peg_1638 | -
rxn09996: teichuronic acid (n=45), unlinked, GalNAc-GlcA repeated | 45 UDPglucuronate + 45 UDP-N-acetyl-D-galactosamine <-> 45 H+ + teichuronic acid (GlcA + GalNac, 45 repeating unit) + 45 UDP + 45 UMP | cytosol | - | peg_4286 | -
rxn08655: Glycolate oxidase | Ubiquinone-8 + Glycolate <-> Glyoxalate + Ubiquinol-8 | cytosol | - | peg_2859 or peg_1956 or peg_2858 or peg_2857 | -
rxn05734: aldehyde dehydrogenase (glyoxylate, NAD) | Glyoxalate + NAD + H2O <-> Oxalate + 2 H+ + NADH | cytosol | - | peg_1139 | -
rxn08298: diacylglycerol kinase (n-C16:1) | ATP + 1,2-Diacyl-sn-glycerol dihexadec-9-enoyl <-> 1,2-dihexadec-9-enoyl-sn-glycerol 3-phosphate + ADP | cytosol | 2.7.1.107 | peg_760 | -
rxn08310: CDP-diacylglycerol synthetase (n-C16:1) | CTP + 1,2-dihexadec-9-enoyl-sn-glycerol 3-phosphate <-> PPi + CDP-1,2-dihexadec-9-enoylglycerol | cytosol | 2.7.7.41 | peg_3572 | -
rxn09112: Phosphatidylglycerol synthase (n-C16:1) | Glycerol-3-phosphate + CDP-1,2-dihexadec-9-enoylglycerol <-> Phosphatidylglycerophosphate dihexadec-9-enoyl + CMP | cytosol | 2.7.8.5 | peg_3551 or peg_4134 or peg_1976 or peg_2848 | -
rxn09105: phosphatidylglycerol phosphate phosphatase (n-C16:1) | Phosphatidylglycerophosphate dihexadec-9-enoyl + H2O -> Phosphate + H+ + Phosphatidylglycerol dihexadec-9-enoyl | cytosol | 3.1.3.27 | peg_3601 | -
rxn09209: Phosphatidylserine syntase (n-C16:1) | L-Serine + CDP-1,2-dihexadec-9-enoylglycerol -> phosphatidylserine dihexadec-9-enoyl + H+ + CMP | cytosol | 2.7.8.8 | peg_3600 | -
rxn09201: Phosphatidylserine decarboxylase (n-C16:1) | phosphatidylserine dihexadec-9-enoyl + 2 H+ <-> phosphatidylethanolamine dihexadec-9enoyl + CO2 | cytosol | 4.1.1.65 | peg_1504 | -
rxn08297: diacylglycerol kinase (n-C16:0) | ATP + 1,2-Diacyl-sn-glycerol dihexadecanoyl <-> 1,2-dihexadecanoyl-sn-glycerol 3-phosphate + ADP | cytosol | 2.7.1.107 | peg_760 | -
rxn08309: CDP-diacylglycerol synthetase (n-C16:0) | CTP + 1,2-dihexadecanoyl-sn-glycerol 3-phosphate <-> CDP-1,2-dihexadecanoylglycerol + PPi | cytosol | 2.7.7.41 | peg_3572 | -
rxn09111: Phosphatidylglycerol synthase (n-C16:0) | Glycerol-3-phosphate + CDP-1,2-dihexadecanoylglycerol <-> Phosphatidylglycerophosphate dihexadecanoyl + CMP | cytosol | 2.7.8.5 | peg_3551 or peg_4134 or peg_1976 or peg_2848 | -
rxn09104: phosphatidylglycerol phosphate phosphatase (n-C16:0) | Phosphatidylglycerophosphate dihexadecanoyl + H2O -> Phosphate + Phosphatidylglycerol dihexadecanoyl + H+ | cytosol | 3.1.3.27 | peg_3601 | -
rxn10334: palmitoyl-cardiolipin synthase | 2 Phosphatidylglycerol dihexadecanoyl <-> Palmitoylcardiolipin (B. subtilis) + Glycerol | cytosol | - | peg_2049 or peg_4228 | -
rxn08669: Glycerophosphodiester phosphodiesterase (Glycerophosphoglycerol) | Glycerophosphoglycerol + H2O <-> Glycerol-3-phosphate + Glycerol | cytosol | 3.1.4.46 | peg_3971 or peg_934 | -
rxn09114: Phosphatidylglycerol synthase (n-C18:1) | Glycerol-3-phosphate + CDP-1,2-dioctadec-11-enoylglycerol <-> CMP + Phosphatidylglycerophosphate dioctadec-11-enoyl | cytosol | 2.7.8.5 | peg_3551 or peg_4134 or peg_1976 or peg_2848 | -
rxn09107: phosphatidylglycerol phosphate phosphatase (n-C18:1) | H2O + Phosphatidylglycerophosphate dioctadec-11-enoyl -> Phosphate + Phosphatidylglycerol dioctadec-11-enoyl + H+ | cytosol | 3.1.3.27 | peg_3601 | -
rxn09113: Phosphatidylglycerol synthase (n-C18:0) | CDP-1,2-dioctadecanoylglycerol + Glycerol-3-phosphate <-> Phosphatidylglycerophosphate dioctadecanoyl + CMP | cytosol | 2.7.8.5 | peg_3551 or peg_4134 or peg_1976 or peg_2848 | -
rxn09106: phosphatidylglycerol phosphate phosphatase (n-C18:0) | Phosphatidylglycerophosphate dioctadecanoyl + H2O -> Phosphatidylglycerol dioctadecanoyl + Phosphate + H+ | cytosol | 3.1.3.27 | peg_3601 | -
rxn10336: stearoyl-cardiolipin synthase | 2 Phosphatidylglycerol dioctadecanoyl <-> Stearoylcardiolipin (B. subtilis) + Glycerol | cytosol | - | peg_2049 or peg_4228 | -
rxn10342: isohexadecanoyl-cardiolipin synthase | 2 Diisohexadecanoylphosphatidylglycerol <-> Isohexadecanoylcardiolipin (B. subtilis) + Glycerol | cytosol | - | peg_2049 or peg_4228 | -
rxn10341: anteisopentadecanoyl-cardiolipin synthase | 2 Dianteisopentadecanoylphosphatidylglycerol <-> Anteisopentadecanoylcardiolipin (B. subtilis) + Glycerol | cytosol | - | peg_2049 or peg_4228 | -
rxn10340: isopentadecanoyl-cardiolipin synthase | 2 Diisopentadecanoylphosphatidylglycerol <-> Isopentadecanoylcardiolipin (B. subtilis) + Glycerol | cytosol | - | peg_2049 or peg_4228 | -
rxn10335: myristoyl-cardiolipin synthase | 2 Phosphatidylglycerol ditetradecanoyl <-> Myristoylcardiolipin (B. subtilis) + Glycerol | cytosol | - | peg_2049 or peg_4228 | -
rxn10339: isotetradecanoyl-cardiolipin synthase | 2 Diisotetradecanoylphosphatidylglycerol <-> Isotetradecanoylcardiolipin (B. subtilis) + Glycerol | cytosol | - | peg_2049 or peg_4228 | -
rxn10338: anteisoheptadecanoyl-cardiolipin synthase | 2 Dianteisoheptadecanoylphosphatidylglycerol <-> Anteisoheptadecanoylcardiolipin (B. subtilis) + Glycerol | cytosol | - | peg_2049 or peg_4228 | -
rxn10337: isoheptadecanoyl-cardiolipin synthase | 2 Diisoheptadecanoylphosphatidylglycerol <-> Isoheptadecanoylcardiolipin (B. subtilis) + Glycerol | cytosol | - | peg_2049 or peg_4228 | -
rxn10371: Lysophospholipase L2 (2-acylglycerophosphotidate, n-C18:0) | 2-octadecanoyl-sn-glycerol 3-phosphate + H2O <-> Glycerol-3-phosphate + ocdca_C18H35O2 + H+ | cytosol | - | peg_3560 | -
rxn10368: Lysophospholipase L1 (2-acylglycerophosphotidate, n-C18:0) (periplasm) | 1-octadecanoyl-sn-glycerol 3-phosphate + H2O <-> Glycerol-3-phosphate + ocdca_C18H35O2 + H+ | cytosol | - | peg_3560 | -
rxn09109: Phosphatidylglycerol synthase (n-C14:0) | Glycerol-3-phosphate + CDP-1,2-ditetradecanoylglycerol <-> Phosphatidylglycerophosphate ditetradecanoyl + CMP | cytosol | 2.7.8.5 | peg_3551 or peg_4134 or peg_1976 or peg_2848 | -
rxn09102: phosphatidylglycerol phosphate phosphatase (n-C14:0) | Phosphatidylglycerophosphate ditetradecanoyl + H2O -> Phosphate + H+ + Phosphatidylglycerol ditetradecanoyl | cytosol | 3.1.3.27 | peg_3601 | -
rxn09108: Phosphatidylglycerol synthase (n-C12:0) | CDP-1,2-didodecanoylglycerol + Glycerol-3-phosphate <-> Phosphatidylglycerophosphate didodecanoyl + CMP | cytosol | 2.7.8.5 | peg_3551 or peg_4134 or peg_1976 or peg_2848 | -
rxn09101: phosphatidylglycerol phosphate phosphatase (n-C14:0) | Phosphatidylglycerophosphate didodecanoyl + H2O -> Phosphate + Phosphatidylglycerol didodecanoyl + H+ | cytosol | 3.1.3.27 | peg_3601 | -
rxn09110: Phosphatidylglycerol synthase (n-C14:1) | Glycerol-3-phosphate + CDP-1,2-ditetradec-7-enoylglycerol <-> Phosphatidylglycerophosphate ditetradec-7-enoyl + CMP | cytosol | 2.7.8.5 | peg_3551 or peg_4134 or peg_1976 or peg_2848 | -
rxn09103: phosphatidylglycerol phosphate phosphatase (n-C14:1) | Phosphatidylglycerophosphate ditetradec-7-enoyl + H2O -> Phosphate + Phosphatidylglycerol ditetradec-7-enoyl + H+ | cytosol | 3.1.3.27 | peg_3601 | -
rxn08797: Lysophospholipase L1 (2-acylglycerophosphotidate, n-C14:0) (periplasm) | 1-tetradecanoyl-sn-glycerol 3-phosphate + H2O <-> Glycerol-3-phosphate + H+ + Myristic acid | cytosol | 3.1.1.5 | peg_3560 | -
rxn08796: Lysophospholipase L1 (2-acylglycerophosphotidate, n-C12:0) (periplasm) | 1-dodecanoyl-sn-glycerol 3-phosphate + H2O <-> ddca + Glycerol-3-phosphate + H+ | cytosol | 3.1.1.5 | peg_3560 | -
rxn08799: Lysophospholipase L1 (2-acylglycerophosphotidate, n-C16:0) (periplasm) | 1-hexadecanoyl-sn-glycerol 3-phosphate + H2O <-> Palmitate + Glycerol-3-phosphate + H+ | cytosol | 3.1.1.5 | peg_3560 | -
rxn08557: glycerol-3-phosphate dehydrogenase (menaquinone-8) | Menaquinone 8 + Glycerol-3-phosphate -> Menaquinol 8 + Glycerone-phosphate | cytosol | 1.1.99.5 | peg_2524 and peg_2523 and peg_763 | -
rxn00743: Glycerone phosphate phosphohydrolase (alkaline optimum) | H2O + Glycerone-phosphate -> Phosphate + Glycerone + H+ | cytosol | 3.1.3.1, 3.1.3.2 | peg_978 and peg_979 | -
rxn08527: fumarate reductase | Fumarate + Menaquinol 8 <-> Menaquinone 8 + Succinate | cytosol | 1.3.99.1 | peg_2088 or peg_2630 or peg_2629 or peg_2925 or peg_2924 | -
rxn08528: fumarate reductase | Fumarate + 2-Demethylmenaquinol 8 <-> 2-Demethylmenaquinone 8 + Succinate | cytosol | 1.3.99.1 | peg_2088 or peg_2630 or peg_2629 or peg_2925 or peg_2924 | -
rxn08657: Glycolate oxidase | 2-Demethylmenaquinone 8 + Glycolate -> Glyoxalate + 2-Demethylmenaquinol 8 | cytosol | - | peg_2859 or peg_1956 or peg_2858 or peg_2857 | -
rxn08976: NADH dehydrogenase (demethylmenaquinone-8 & 0 protons) | 2-Demethylmenaquinone 8 + H+ + NADH -> NAD + 2-Demethylmenaquinol 8 | cytosol | 1.6.5.2, 1.6.5.3 | peg_2145 | -
rxn08979: NADPH Quinone Reductase (2-Demethylmenaquinone-8) | 2-Demethylmenaquinone 8 + NADPH + H+ -> NADP + 2-Demethylmenaquinol 8 | cytosol | 1.6.5.2, 1.6.99.6 | peg_2569 | -
rxn10094: S-adenosylmethione:2-demethylmenaquinone methyltransferase | S-Adenosyl-L-methionine + 2-Demethylmenaquinone 8 -> S-Adenosyl-homocysteine + Menaquinone 8 + H+ | cytosol | - | peg_372 | -
rxn08656: Glycolate oxidase | Menaquinone 8 + Glycolate -> Glyoxalate + Menaquinol 8 | cytosol | - | peg_2859 or peg_1956 or peg_2858 or peg_2857 | -
rxn08971: NADH dehydrogenase (menaquinone-8 & 0 protons) | Menaquinone 8 + H+ + NADH -> NAD + Menaquinol 8 | cytosol | 1.6.5.3 | peg_2145 | -
rxn08978: NADPH Quinone Reductase (Menaquinone-8) | Menaquinone 8 + NADPH + H+ -> NADP + Menaquinol 8 | cytosol | 1.6.99.6 | peg_2569 | -
rxn08336: dihydroorotic acid (menaquinone-8) | Menaquinone 8 + S-Dihydroorotate -> Orotate + Menaquinol 8 | cytosol | 1.3.3.1 | peg_759 or peg_1290 | -
rxn08798: Lysophospholipase L1 (2-acylglycerophosphotidate, n-C14:1) (periplasm) | H2O + 1-tetradec-7-enoyl-sn-glycerol 3-phosphate <-> tetradecenoate + Glycerol-3-phosphate + H+ | cytosol | 3.1.1.5 | peg_3560 | -
rxn08551: glycerol-3-phosphate acyltransferase (C18:0) | Octadecanoyl-ACP + Glycerol-3-phosphate -> 1-octadecanoyl-sn-glycerol 3-phosphate + ACP | cytosol | 2.3.1.15 | peg_1285 or peg_2743 or peg_4180 | -
rxn05358: 2-methylbutanoyl-CoA:[acyl-carrier-protein] transferase | 2-Methylbutyryl-CoA + ACP <-> 2-methylbutyryl-ACP + CoA | cytosol | 2.3.1.0 | peg_2741 | -
rxn05359: 4-methyl-3-oxo-hexanoyl-ACP:malonyl-[acyl-carrier-protein] C-acyltransferase (decarboxylating) | 2-methylbutyryl-ACP + Malonyl-acyl-carrierprotein- + H+ -> 4-methyl-3-oxo-hexanoyl-ACP + ACP + CO2 | cytosol | 2.3.1.0 | peg_2742 and peg_2738 | -
rxn05383: 3-methylbutanoyl-CoA:[acyl-carrier-protein] transferase | Isovaleryl-CoA + ACP <-> isovaleryl-ACP + CoA | cytosol | 2.3.1.0 | peg_2741 | -
rxn05384: 3-methylbutanoyl-ACP:malonyl-[acyl-carrier-protein] C-acyltransferase (decarboxylating) | isovaleryl-ACP + Malonyl-acyl-carrierprotein- + H+ -> 5-methyl-3-oxo-hexanoyl-ACP + ACP + CO2 | cytosol | 2.3.1.0 | peg_2742 and peg_2738 | -
rxn05452: 14-methyl-hexa-decanoyl-ACP:[acyl-carrier-protein] transferase | 14-methyl-hexa-decanoyl-ACP + CoA <-> fa12coa + ACP | cytosol | 2.3.1.0 | peg_2741 | -
rxn10215: anteisoheptadecanoyl-1-acylglycerol-3-phosphate O-acyltransferase | fa12coa + 1-anteisoheptadecanoyl-sn-glycerol 3-phosphate -> 1,2-dianteisoheptadecanoyl-sn-glycerol 3-phosphate + CoA | cytosol | 2.3.1.51 | peg_253 or peg_1595 or peg_2070 or peg_3913 | -
rxn10221: anteisoheptadecanoyl-phosphatidate cytidylyltransferase | CTP + 1,2-dianteisoheptadecanoyl-sn-glycerol 3-phosphate <-> CDP-1,2-dianteisoheptadecanoylglycerol + PPi | cytosol | 2.7.7.41 | peg_3572 | -
rxn10227: anteisoheptadecanoyl-CDPdiacylglycerol-serine O-phosphatidyltransferase | L-Serine + CDP-1,2-dianteisoheptadecanoylglycerol -> Dianteisoheptadecanoylphosphatidylserine + H+ + CMP | cytosol | 2.7.8.8 | peg_3600 | -
rxn10233: anteisoheptadecanoyl-phosphatidylserine decarboxylase | Dianteisoheptadecanoylphosphatidylserine + 2 H+ <-> Dianteisoheptadecanoylphosphatidylethanolamine + CO2 | cytosol | 4.1.1.65 | peg_1504 | -
rxn10260: anteisoheptadecanoyl-CDPdiacylglycerol:sn-glycerol-3-phosphate 3-phosphatidyltransferase | CDP-1,2-dianteisoheptadecanoylglycerol + Glycerol-3-phosphate <-> CMP + Dianteisoheptadecanoylphosphatidylglycerophosphate | cytosol | 2.7.8.5 | peg_3551 or peg_4134 or peg_1976 or peg_2848 | -
rxn10266: anteisoheptadecanoyl-Phosphatidylglycerophosphate phosphohydrolase | H2O + Dianteisoheptadecanoylphosphatidylglycerophosphate -> Phosphate + Dianteisoheptadecanoylphosphatidylglycerol + H+ | cytosol | 3.1.3.27 | peg_3601 | -
rxn10254: anteisoheptadecanoyl-Diacylglycerol kinase | ATP + 1,2-Dianteisoheptadecanoyl-sn-glycerol <-> 1,2-dianteisoheptadecanoyl-sn-glycerol 3-phosphate + ADP | cytosol | 2.7.1.107 | peg_760 | -
rxn10206: anteisoheptadecanoyl-glycerol-3-phosphate O-acyltransferase | fa12coa + Glycerol-3-phosphate -> 1-anteisoheptadecanoyl-sn-glycerol 3-phosphate + CoA | cytosol | 2.3.1.15 | peg_1285 or peg_2743 or peg_4180 | -
rxn05453: 13-methyl-tetra-decanoyl-ACP:[acyl-carrier-protein] transferase | 13-methyl-tetra-decanoyl-ACP + CoA <-> ACP + fa3coa | cytosol | 2.3.1.0 | peg_2741 | -
rxn10217: isopentadecanoyl-1-acylglycerol-3-phosphate O-acyltransferase | 1-isopentadecanoyl-sn-glycerol 3-phosphate + fa3coa -> CoA + 1,2-diisopentadecanoyl-sn-glycerol 3-phosphate | cytosol | 2.3.1.51 | peg_253 or peg_1595 or peg_2070 or peg_3913 | -
rxn10223: isopentadecanoyl-phosphatidate cytidylyltransferase | CTP + 1,2-diisopentadecanoyl-sn-glycerol 3-phosphate <-> CDP-1,2-diisopentadecanoylglycerol + PPi | cytosol | 2.7.7.41 | peg_3572 | -
rxn10229: isopentadecanoyl-CDPdiacylglycerol-serine O-phosphatidyltransferase | CDP-1,2-diisopentadecanoylglycerol + L-Serine -> H+ + Diisopentadecanoylphosphatidylserine + CMP | cytosol | 2.7.8.8 | peg_3600 | -
rxn10235: isopentadecanoyl-phosphatidylserine decarboxylase | 2 H+ + Diisopentadecanoylphosphatidylserine <-> Diisopentadecanoylphosphatidylethanolamine + CO2 | cytosol | 4.1.1.65 | peg_1504 | -
rxn10262: isopentadecanoyl-CDPdiacylglycerol:sn-glycerol-3-phosphate 3-phosphatidyltransferase | CDP-1,2-diisopentadecanoylglycerol + Glycerol-3-phosphate <-> Diisopentadecanoylphosphatidylglycerophosphate + CMP | cytosol | 2.7.8.5 | peg_3551 or peg_4134 or peg_1976 or peg_2848 | -
rxn10268: isopentadecanoyl-Phosphatidylglycerophosphate phosphohydrolase | Diisopentadecanoylphosphatidylglycerophosphate + H2O -> Phosphate + Diisopentadecanoylphosphatidylglycerol + H+ | cytosol | 3.1.3.27 | peg_3601 | -
rxn10256: isopentadecanoyl-Diacylglycerol kinase | ATP + 1,2-Diisopentadecanoyl-sn-glycerol <-> ADP + 1,2-diisopentadecanoyl-sn-glycerol 3-phosphate | cytosol | 2.7.1.107 | peg_760 | -
rxn10208: isopentadecanoyl-glycerol-3-phosphate O-acyltransferase | Glycerol-3-phosphate + fa3coa -> 1-isopentadecanoyl-sn-glycerol 3-phosphate + CoA | cytosol | 2.3.1.15 | peg_1285 or peg_2743 or peg_4180 | -
rxn05454: 15-methyl-hexa-decanoyl-ACP:[acyl-carrier-protein] transferase | 15-methyl-hexa-decanoyl-ACP + CoA <-> fa11coa + ACP | cytosol | 2.3.1.0 | peg_2741 | -
rxn10214: isoheptadecanoyl-1-acylglycerol-3-phosphate O-acyltransferase | 1-isoheptadecanoyl-sn-glycerol 3-phosphate + fa11coa -> CoA + 1,2-diisoheptadecanoyl-sn-glycerol 3-phosphate | cytosol | 2.3.1.51 | peg_253 or peg_1595 or peg_2070 or peg_3913 | -
rxn10220: isoheptadecanoyl-phosphatidate cytidylyltransferase | CTP + 1,2-diisoheptadecanoyl-sn-glycerol 3-phosphate <-> PPi + CDP-1,2-diisoheptadecanoylglycerol | cytosol | 2.7.7.41 | peg_3572 | -
rxn10226: isoheptadecanoyl-CDPdiacylglycerol-serine O-phosphatidyltransferase | L-Serine + CDP-1,2-diisoheptadecanoylglycerol -> H+ + Diisoheptadecanoylphosphatidylserine + CMP | cytosol | 2.7.8.8 | peg_3600 | -
rxn10232: isoheptadecanoyl-phosphatidylserine decarboxylase | 2 H+ + Diisoheptadecanoylphosphatidylserine <-> Diisoheptadecanoylphosphatidylethanolamine + CO2 | cytosol | 4.1.1.65 | peg_1504 | -
rxn10259: isoheptadecanoyl-CDPdiacylglycerol:sn-glycerol-3-phosphate 3-phosphatidyltransferase | Glycerol-3-phosphate + CDP-1,2-diisoheptadecanoylglycerol <-> Diisoheptadecanoylphosphatidylglycerophosphate + CMP | cytosol | 2.7.8.5 | peg_3551 or peg_4134 or peg_1976 or peg_2848 | -
rxn10265: isoheptadecanoyl-Phosphatidylglycerophosphate phosphohydrolase | Diisoheptadecanoylphosphatidylglycerophosphate + H2O -> Phosphate + Diisoheptadecanoylphosphatidylglycerol + H+ | cytosol | 3.1.3.27 | peg_3601 | -
rxn10253: isoheptadecanoyl-Diacylglycerol kinase | ATP + 1,2-Diisoheptadecanoyl-sn-glycerol <-> ADP + 1,2-diisoheptadecanoyl-sn-glycerol 3-phosphate | cytosol | 2.7.1.107 | peg_760 | -
rxn10205: isoheptadecanoyl-glycerol-3-phosphate O-acyltransferase | Glycerol-3-phosphate + fa11coa -> 1-isoheptadecanoyl-sn-glycerol 3-phosphate + CoA | cytosol | 2.3.1.15 | peg_1285 or peg_2743 or peg_4180 | -
rxn05455: 12-methyl-tridecanoyl-ACP:[acyl-carrier-protein] transferase | 12-methyl-tridecanoyl-ACP + CoA <-> fa1coa + ACP | cytosol | 2.3.1.0 | peg_2741 | -
rxn10216: isotetradecanoyl-1-acylglycerol-3-phosphate O-acyltransferase | fa1coa + 1-isotetradecanoyl-sn-glycerol 3-phosphate -> 1,2-diisotetradecanoyl-sn-glycerol 3-phosphate + CoA | cytosol | 2.3.1.51 | peg_253 or peg_1595 or peg_2070 or peg_3913 | -
rxn10222: isotetradecanoyl-phosphatidate cytidylyltransferase | CTP + 1,2-diisotetradecanoyl-sn-glycerol 3-phosphate <-> CDP-1,2-diisotetradecanoylglycerol + PPi | cytosol | 2.7.7.41 | peg_3572 | -
rxn10228: isotetradecanoyl-CDPdiacylglycerol-serine O-phosphatidyltransferase | L-Serine + CDP-1,2-diisotetradecanoylglycerol -> Diisotetradecanoylphosphatidylserine + H+ + CMP | cytosol | 2.7.8.8 | peg_3600 | -
rxn10234: isotetradecanoyl-phosphatidylserine decarboxylase | Diisotetradecanoylphosphatidylserine + 2 H+ <-> Diisotetradecanoylphosphatidylethanolamine + CO2 | cytosol | 4.1.1.65 | peg_1504 | -
rxn10261: isotetradecanoyl-CDPdiacylglycerol:sn-glycerol-3-phosphate 3-phosphatidyltransferase | CDP-1,2-diisotetradecanoylglycerol + Glycerol-3-phosphate <-> Diisotetradecanoylphosphatidylglycerophosphate + CMP | cytosol | 2.7.8.5 | peg_3551 or peg_4134 or peg_1976 or peg_2848 | -
rxn10267: isotetradecanoyl-Phosphatidylglycerophosphate phosphohydrolase | Diisotetradecanoylphosphatidylglycerophosphate + H2O -> Phosphate + Diisotetradecanoylphosphatidylglycerol + H+ | cytosol | 3.1.3.27 | peg_3601 | -
rxn10255: isotetradecanoyl-Diacylglycerol kinase | ATP + 1,2-Diisotetradecanoyl-sn-glycerol <-> 1,2-diisotetradecanoyl-sn-glycerol 3-phosphate + ADP | cytosol | 2.7.1.107 | peg_760 | -